Porphyrin and chlorophyll metabolism in Enterococcus faecalis
Subsystem of Enterococcus faecalis (RamanLab/Metabolic-Modelling-of-the-ISS-Microbiome), a genome-scale metabolic model of Enterococcus faecalis. It holds 16 reactions and 3 genes.
The model file names no subsystems; reactions are grouped by the subsystem or pathway that their identifiers have in BiGG, VMH, KEGG or MetaCyc, so a group may be only a fragment of its pathway.

- ATP + H+ + Cob(I)yrinate diamide → Triphosphate + Adenosyl cobyrinate diamide in the cytosol. ATP:cob(I)yrinic acid-a,c-diamide Cobeta-adenosyltransferase (EC 2.5.1.17), encoded by EA81_RS13045 and EA81_RS06170.
- 2 ATP + Reduced-Flavoproteins + 2 Cbi(II) ⇌ 3 H+ + 2 Triphosphate + 2 Adenosyl cobinamide + Oxidized-Flavoproteins in the cytosol. rxn42230_c0 (EC 2.5.1.17), encoded by EA81_RS06170 or (EA81_RS13045 and EA81_RS06170).
- ATP + Adenosyl cobinamide → Adenosyl cobinamide phosphate + H+ + ADP in the cytosol. Adenosyl cobinamide kinase (EC 2.7.1.156), no gene assigned.
- Adenosyl cobinamide phosphate + GTP → PPi + H+ + Adenosylcobinamide-GDP in the cytosol. Adenosyl cobinamide phosphate guanyltransferase (EC 2.7.7.62), no gene assigned.
- Adenosylcobinamide-GDP + alpha-Ribazole → GMP + H+ + Calomide in the cytosol. Adenosylcobalamin 5'-phosphate synthase (EC 2.7.8.26), no gene assigned.
- ATP + L-Glutamate + tRNA-Glu → PPi + AMP + H+ + L-Glutamyl-tRNA-Glu in the cytosol. L-Glutamate:tRNA(Glu) ligase (AMP-forming) (EC 6.1.1.24, 6.1.1.17), encoded by EA81_RS12715 or EA81_RS12715.
- ATP + H+ + Cobinamide → Triphosphate + Adenosyl cobinamide in the cytosol. ATP:cobinamide Cobeta-adenosyltransferase (EC 2.5.1.17), encoded by (EA81_RS13045 and EA81_RS06170) or EA81_RS06170.
- ATP + Cbl → Calomide + Triphosphate in the cytosol. ATP:cob(I)alamin Co-beta-adenosyltransferase (EC 2.5.1.17), encoded by EA81_RS13045 and EA81_RS06170.
- Dimethylbenzimidazole + Nicotinate ribonucleotide → H+ + Niacin + alpha-Ribazole 5'-phosphate in the cytosol. Nicotinate-nucleotide:dimethylbenzimidazole phospho-D-ribosyltransferase (EC 2.4.2.21), no gene assigned.
- H2O + alpha-Ribazole 5'-phosphate → alpha-Ribazole + Phosphate in the cytosol. alpha-ribazole 5-phosphate phosphatase (EC 3.1.3.73), no gene assigned.
- 2 5-Aminolevulinate → 2 H2O + H+ + Porphobilinogen in the cytosol. 5-aminolevulinate hydro-lyase (adding 5-aminolevulinate and cyclizing; porphobilinogen-forming) (EC 4.2.1.24), no gene assigned.
- 4 Porphobilinogen + H2O → 4 NH3 + Hydroxymethylbilane in the cytosol. porphobilinogen:(4-[2-carboxyethyl]-3-[carboxymethyl]pyrrol-2-yl)methyltransferase (hydrolysing) (EC 4.3.1.8, 2.5.1.61), no gene assigned.
- Hydroxymethylbilane → H2O + UroporphyrinogenIII in the cytosol. Hydroxymethylbilane hydro-lyase(cyclizing) (EC 4.2.1.75), no gene assigned.
- UroporphyrinogenIII + 2 S-Adenosyl-L-methionine → 2 S-Adenosyl-homocysteine + Precorrin 2 + H+ in the cytosol. S-Adenosyl-L-methionine:uroporphyrin-III C-methyltransferase (EC 2.1.1.107), no gene assigned.
- Precorrin 2 + NAD → 2 H+ + Sirohydrochlorin + NADH in the cytosol. S-Adenosyl-L-methionine:uroporphyrin-III C-methyltransferase (EC 1.3.1.76), no gene assigned.
- Sirohydrochlorin + Fe2+ → Siroheme + 2 H+ in the cytosol. S-Adenosyl-L-methionine:uroporphyrin-III C-methyltransferase (EC 4.99.1.4), no gene assigned.